(+DemandPHBrxns)_Model (EnuhBlaise/Halomonas-elongata-Genome-Scale-Model): Arginine and proline metabolism
Organism: an organism or community that the file does not name
37 reactions and 42 genes.
The model file names no subsystems; reactions are grouped by the subsystem or pathway that their identifiers have in BiGG, VMH, KEGG or MetaCyc, so a group may be only a fragment of its pathway.

1. Acetylornithine deacetylase, EC 3.5.1.16
   N2-Acetyl-L-ornithine + H2O -> Acetate + Ornithine  (cytosol)
   Genes: fig_6666666_879901_peg_568

2. Ornithine carbamoyltransferase, EC 2.1.3.3
   Carbamoyl phosphate + Ornithine <-> L-Citrulline + H+ + Phosphate  (cytosol)
   Genes: fig_6666666_879901_peg_1106

3. Argininosuccinate synthase, EC 6.3.4.5
   L-Aspartate + ATP + L-Citrulline -> AMP + N(omega)-(L-Arginino)succinate + H+ + Diphosphate  (cytosol)
   Genes: fig_6666666_879901_peg_1109

4. Argininosuccinate lyase, EC 4.3.2.1
   N(omega)-(L-Arginino)succinate <-> L-Arginine + Fumarate  (cytosol)
   Genes: fig_6666666_879901_peg_3061

5. Arginine decarboxylase, EC 4.1.1.19
   L-Arginine + H+ -> Agmatine + CO2  (cytosol)
   Genes: fig_6666666_879901_peg_3336

6. L Arginine pyruvate transaminase, EC 2.6.1.84
   L-Arginine + Pyruvate <-> L-Alanine + 2-Oxoarginine  (cytosol)
   Genes: fig_6666666_879901_peg_1089

7. Oxoarginine decarboxylase, EC 4.1.1.75
   H+ + 2-Oxoarginine -> CO2 + 4-Guanidinobutanal  (cytosol)
   Genes: fig_6666666_879901_peg_579

8. 4 Guanidinobutanoate, EC 1.2.1.54
   H2O + NAD+ + 4-Guanidinobutanal -> 2 H+ + NADH + 4 Guanidinobutanoate  (cytosol)
   Genes: fig_6666666_879901_peg_3687

9. 4-Guanidinobutanoate amidinohydrolase, EC 3.5.3.7
   H2O + 4 Guanidinobutanoate -> 4-Aminobutanoate + Urea  (cytosol)
   Genes: fig_6666666_879901_peg_577

10. 4-aminobutyrate transaminase, EC 2.6.1.19
   4-Aminobutanoate + 2-Oxoglutarate -> L-Glutamate + Succinic semialdehyde  (cytosol)
   Genes: fig_6666666_879901_peg_3566 or fig_6666666_879901_peg_4079

11. N-acetylglutamate synthase, EC 2.3.1.1
   Acetyl-CoA + L-Glutamate -> N-Acetyl-L-glutamate + CoA + H+  (cytosol)
   Genes: fig_6666666_879901_peg_1151 or fig_6666666_879901_peg_1948 or fig_6666666_879901_peg_870

12. Acetylglutamate kinase, EC 2.7.2.8
   N-Acetyl-L-glutamate + ATP -> N-Acetyl-L-glutamyl 5-phosphate + ADP  (cytosol)
   Genes: fig_6666666_879901_peg_2284

13. N-acetyl-g-glutamyl-phosphate reductase, EC 1.2.1.38
   N-Acetyl-L-glutamate 5-semialdehyde + NADP+ + Phosphate <-> N-Acetyl-L-glutamyl 5-phosphate + H+ + NADPH  (cytosol)
   Genes: fig_6666666_879901_peg_691

14. Acetylornithine transaminase, EC 2.6.1.11
   N2-Acetyl-L-ornithine + 2-Oxoglutarate <-> N-Acetyl-L-glutamate 5-semialdehyde + L-Glutamate  (cytosol)
   Genes: fig_6666666_879901_peg_1385

15. N-acetylornithine deacetylase
   N-Acetyl-L-glutamate 5-semialdehyde + H2O -> Acetate + L-Glutamate 5-semialdehyde  (cytosol)
   Genes: fig_6666666_879901_peg_568

16. L-glutamate 5-semialdehyde dehydratase (spontaneous)
   L-Glutamate 5-semialdehyde -> 1-Pyrroline-5-carboxylate + H+ + H2O  (cytosol)
   Genes: none (spontaneous)

17. 1-pyrroline-5-carboxylate dehydrogenase, EC 1.5.1.12
   1-Pyrroline-5-carboxylate + 2 H2O + NAD+ -> L-Glutamate + H+ + NADH  (cytosol)
   Genes: fig_6666666_879901_peg_1204 or fig_6666666_879901_peg_2567

18. Glutamate 5-kinase, EC 2.7.2.11
   ATP + L-Glutamate -> ADP + L-Glutamate 5-phosphate  (cytosol)
   Genes: fig_6666666_879901_peg_552

19. Glutamate-5-semialdehyde dehydrogenase, EC 1.2.1.41
   L-Glutamate 5-phosphate + H+ + NADPH -> L-Glutamate 5-semialdehyde + NADP+ + Phosphate  (cytosol)
   Genes: fig_6666666_879901_peg_137

20. Pyrroline-5-carboxylate reductase, EC 1.5.1.2
   1-Pyrroline-5-carboxylate + 2 H+ + NADPH -> NADP+ + L-Proline  (cytosol)
   Genes: fig_6666666_879901_peg_3180

21. Proline dehydrogenase, EC 1.5.99.8
   FAD + L-Proline -> 1-Pyrroline-5-carboxylate + FADH2 + H+  (cytosol)
   Genes: fig_6666666_879901_peg_2567

22. Succinate-semialdehyde dehydrogenase (NAD), EC 1.2.1.24
   H2O + NAD+ + Succinic semialdehyde -> 2 H+ + NADH + Succinate  (cytosol)
   Genes: fig_6666666_879901_peg_1224 or fig_6666666_879901_peg_2329

23. Succinate-semialdehyde dehydrogenase (NADP), EC 1.2.1.79
   H2O + NADP+ + Succinic semialdehyde -> 2 H+ + NADPH + Succinate  (cytosol)
   Genes: fig_6666666_879901_peg_1224 or fig_6666666_879901_peg_2329 or fig_6666666_879901_peg_3567

24. Arginine succinyltransferase, EC 2.3.1.109
   L-Arginine + Succinyl-CoA -> CoA + H+ + N2-Succinyl-L-arginine  (cytosol)
   Genes: fig_6666666_879901_peg_1383 or fig_6666666_879901_peg_1384

25. Succinylarginine dihydrolase, EC 3.5.3.23
   2 H+ + 2 H2O + N2-Succinyl-L-arginine -> CO2 + 2 Ammonium + N2-Succinyl-L-ornithine  (cytosol)
   Genes: fig_6666666_879901_peg_1381 or fig_6666666_879901_peg_1385

26. Succinylornithine transaminase, EC 2.6.1.81
   2-Oxoglutarate + N2-Succinyl-L-ornithine -> L-Glutamate + N2-Succinyl-L-glutamate 5-semialdehyde  (cytosol)
   Genes: fig_6666666_879901_peg_1385

27. Succinylglutamic semialdehyde dehydrogenase, EC 1.2.1.71
   H2O + NAD+ + N2-Succinyl-L-glutamate 5-semialdehyde -> 2 H+ + NADH + N2-Succinyl-L-glutamate  (cytosol)
   Genes: fig_6666666_879901_peg_1382

28. Succinylglutamate desuccinylase, EC 3.5.1.96
   H2O + N2-Succinyl-L-glutamate -> L-Glutamate + Succinate  (cytosol)
   Genes: fig_6666666_879901_peg_1214

29. Ornithine cyclodeaminase, EC 4.3.1.12
   Ornithine -> Ammonium + L-Proline  (cytosol)
   Genes: fig_6666666_879901_peg_2668 or fig_6666666_879901_peg_933

30. Adenosylmethionine decarboxylase, EC 4.1.1.50
   S-Adenosyl-L-methionine + H+ -> S-Adenosylmethioninamine + CO2  (cytosol)
   Genes: fig_6666666_879901_peg_1812

31. Spermidine synthase, EC 2.5.1.16
   S-Adenosylmethioninamine + Putrescine -> 5-Methylthioadenosine + H+ + Spermidine  (cytosol)
   Genes: fig_6666666_879901_peg_2990

32. Methylthioadenosine nucleosidase, EC 3.2.2.9
   5-Methylthioadenosine + H2O -> 5-Methylthio-D-ribose + Adenine  (cytosol)
   Genes: fig_6666666_879901_peg_1304 or fig_6666666_879901_peg_3932

33. Aminopeptidase (pro-gly)
   H2O + L-Prolinylglycine -> Glycine + L-Proline  (cytosol)
   Genes: fig_6666666_879901_peg_2830 or fig_6666666_879901_peg_3317 or fig_6666666_879901_peg_458

34. Arginine decarboxylase, EC 4.1.1.19
   L-Arginine + H+ -> Agmatine + CO2  (periplasm)
   Genes: fig_6666666_879901_peg_3336

35. Carbamoyl-phosphate synthase (glutamine-hydrolysing), EC 6.3.5.5
   2 ATP + L-Glutamine + H2O + Bicarbonate -> 2 ADP + Carbamoyl phosphate + L-Glutamate + 2 H+ + Phosphate  (cytosol)
   Genes: fig_6666666_879901_peg_3144 or fig_6666666_879901_peg_3145 or (fig_6666666_879901_peg_3144 and fig_6666666_879901_peg_3145)

36. Putrescine Transaminase, EC 2.6.1.82
   2-Oxoglutarate + Putrescine -> 4-Aminobutanal + L-Glutamate  (cytosol)

37. Aminobutyraldehyde dehydrogenase, EC 1.2.1.3
   4-Aminobutanal + H2O + NAD+ -> 4-Aminobutanoate + 2 H+ + NADH  (cytosol)
   Genes: fig_6666666_879901_peg_3013